Inorganic Ion Transport and Metabolism in an organism or community that the file does not name
Subsystem of SRR9206489.asm1 (Gibbons-Lab/2021_microbiome_course_data), a genome-scale metabolic model of an organism or community that the file does not name. It holds 54 reactions and 52 genes.
The model file names no subsystems; reactions are grouped by the subsystem or pathway that their identifiers have in BiGG, VMH, KEGG or MetaCyc, so a group may be only a fragment of its pathway.

reaction | equation | compartment | EC | gene rule | PMID
Calcium / sodium antiporter (1:1) | Calcium [cytosol] + Sodium [periplasm] ⇌ Calcium [periplasm] + Sodium [cytosol] | several | - | k141_23_58 | -
Copper (Cu+2) ABC transporter (periplasm) | ATP [cytosol] + Copper [cytosol] + H2O [cytosol] → ADP [cytosol] + Copper [periplasm] + H+ [cytosol] + Phosphate [cytosol] | several | 3.6.3.4 | k141_59_3 or k141_74_139 | -
23dhbsz3  Fe III import | 2-3-dihydroxybenzoylserine trimer-Fe-III [extracellular space] + H+ [periplasm] → 2-3-dihydroxybenzoylserine trimer-Fe-III [periplasm] + H+ [cytosol] | several | - | k141_14_11 | -
23dhbsz3 Fe III transport via ABC system periplasm | ATP [cytosol] + 2-3-dihydroxybenzoylserine trimer-Fe-III [periplasm] + H2O [cytosol] → ADP [cytosol] + 2-3-dihydroxybenzoylserine trimer-Fe-III [cytosol] + H+ [cytosol] + Phosphate [cytosol] | several | - | k141_103_265 and k141_92_8 | -
Fe3dhbzs3 Fe III reduction and offloading | FADH2 + 2 2-3-dihydroxybenzoylserine trimer-Fe-III → 2 2-3-dihydroxybenzoylserine trimer + FAD + 2 Fe2+ + 4 H+ | cytosol | - | - | -
23DHBS polymer hydrolase | 2-3-dihydroxybenzoylserine trimer + H2O → 2-3-dihydroxybenzoylserine dimer + 2,3-dihydroxybenzoylserine + H+ | cytosol | - | - | -
23DHBS polymer hydrolase | 2-3-dihydroxybenzoylserine dimer + H2O → 2 2,3-dihydroxybenzoylserine + H+ | cytosol | - | - | -
Iron (II) transport via ABC system (periplasm) | ATP [cytosol] + Fe2+ [periplasm] + H2O [cytosol] → ADP [cytosol] + Fe2+ [cytosol] + H+ [cytosol] + Phosphate [cytosol] | several | - | k141_38_131 or k141_98_10 | -
Iron (II) transport in via proton symport (periplasm) | Fe2+ [periplasm] + H+ [periplasm] → Fe2+ [cytosol] + H+ [cytosol] | several | - | k141_82_59 | -
Iron transport from ferric-dicitrate via ABC system (periplasm) | ATP [cytosol] + Fe(III)dicitrate [periplasm] + H2O [cytosol] → ADP [cytosol] + 2 Citrate [cytosol] + Iron (Fe3+) [cytosol] + H+ [cytosol] + Phosphate [cytosol] | several | - | k141_92_9 or (k141_100_32 and k141_92_8) or (k141_103_265 and k141_92_8) | -
Fe-enterobactin transport via ABC system (periplasm) | ATP [cytosol] + Fe-enterobactin [periplasm] + H2O [cytosol] → ADP [cytosol] + Fe-enterobactin [cytosol] + H+ [cytosol] + Phosphate [cytosol] | several | 3.6.3.34 | k141_103_265 and k141_92_8 | -
Fe-enterobactin reduction (Fe(III)-unloading) | FADH2 + 2 Fe-enterobactin → 2 Enterochelin + FAD + 2 Fe2+ + 2 H+ | cytosol | - | - | -
Enterochelin transport (secretion periplasm) | Enterochelin [periplasm] + H+ [periplasm] → Enterochelin [extracellular space] + H+ [cytosol] | several | - | - | -
Ferroxidase | 4 Fe2+ + 4 H+ + O2 → 4 Iron (Fe3+) + 2 H2O | periplasm | 1.16.3.1 | - | -
Iron (III) transport via ABC system (periplasm to cytoplasm) | ATP [cytosol] + Iron (Fe3+) [periplasm] + H2O [cytosol] → ADP [cytosol] + Iron (Fe3+) [cytosol] + H+ [cytosol] + Phosphate [cytosol] | several | 3.6.3.30 | k141_100_32 or k141_54_138 or (k141_100_32 and k141_57_30) | -
Mercury (Hg+2) ABC transporter (periplasm) | ATP [cytosol] + H2O [cytosol] + Mercury charged 2 [cytosol] → ADP [cytosol] + H+ [cytosol] + Mercury charged 2 [periplasm] + Phosphate [cytosol] | several | - | k141_59_3 | -
Magnesium (+2) transport in via diffusion | Magnesium [periplasm] → Magnesium [cytosol] | several | - | k141_21_19 or k141_90_15 | -
Magnesium (Mg+2) ABC transporter (ubtake, periplasm) | ATP [cytosol] + H2O [cytosol] + Magnesium [periplasm] → ADP [cytosol] + H+ [cytosol] + Magnesium [cytosol] + Phosphate [cytosol] | several | 3.6.3.2 | k141_26_26 or k141_54_52 or (k141_7_38 and k141_90_15) | -
Manganese Mn2 transport via ABC system periplasm | ATP [cytosol] + H2O [cytosol] + Manganese [periplasm] → ADP [cytosol] + H+ [cytosol] + Manganese [cytosol] + Phosphate [cytosol] | several | 3.6.3.35 | k141_22_14 or k141_30_20 or k141_38_131 or k141_74_33 | -
Sodium proton antiporter (H:NA is 2) (periplasm) | 2 H+ [periplasm] + Sodium [cytosol] → 2 H+ [cytosol] + Sodium [periplasm] | several | - | k141_82_52 | -
Sodium transport out via proton antiport (cytoplasm to periplasm) | H+ [periplasm] + Sodium [cytosol] → H+ [cytosol] + Sodium [periplasm] | several | - | k141_37_7 or k141_67_63 or k141_70_21 or k141_72_107 | -
Ammonia reversible transport (periplasm) | Ammonium [periplasm] ⇌ Ammonium [cytosol] | several | - | k141_50_8 (can also be spontaneous) | -
Nitrite transport in via proton symport, reversible (periplasm) | H+ [periplasm] + Nitrite [periplasm] → H+ [cytosol] + Nitrite [cytosol] | several | - | k141_123_51 | -
O2 transport via diffusion (periplasm) | O2 [periplasm] ⇌ O2 [cytosol] | several | - | none (spontaneous) | -
Phosphate reversible transport via symport (periplasm) | H+ [periplasm] + Phosphate [periplasm] → H+ [cytosol] + Phosphate [cytosol] | several | - | k141_105_34 | -
Phosphate export via facillated diffusion (periplasm) | Phosphate [cytosol] → Phosphate [periplasm] | several | - | k141_26_13 | -
Phosphate transport via ABC system (uptake, periplasm) | ATP [cytosol] + H2O [cytosol] + Phosphate [periplasm] → ADP [cytosol] + H+ [cytosol] + 2 Phosphate [cytosol] | several | 3.6.3.27 | k141_24_15 and k141_24_16 and k141_24_17 | -
Salmochelin S4 Fe III transport via ABC system periplasm | ATP [cytosol] + H2O [cytosol] + Salmochelin-S4-Fe-III [periplasm] → ADP [cytosol] + H+ [cytosol] + Phosphate [cytosol] + Salmochelin-S4-Fe-III [cytosol] | several | - | k141_103_265 and k141_92_8 | -
Salmochelin S4 Fe III reduction Fe III unloading | FADH2 + 2 Salmochelin-S4-Fe-III → FAD + 2 Fe2+ + 4 H+ + 2 Salmochelin-S4 | cytosol | - | - | -
Salmochelin S4 transport secretion periplasm | H+ [periplasm] + Salmochelin-S4 [periplasm] → H+ [cytosol] + Salmochelin-S4 [extracellular space] | several | - | - | -
Selenite transport via diffusion, cytosol | Selenite [extracellular space] ⇌ Selenite [cytosol] | several | - | - | -
Selenatenate transport via ABC system (periplasm) | ATP [cytosol] + H2O [cytosol] + Selenate [periplasm] → ADP [cytosol] + H+ [cytosol] + Phosphate [cytosol] + Selenate [cytosol] | several | - | k141_100_32 or k141_47_8 or k141_57_30 | -
SELt | Selenate [extracellular space] ⇌ Selenate [cytosol] | several | - | - | -
Selenate transport via proton symport (periplasm) | 2 H+ [periplasm] + Selenate [periplasm] → 2 H+ [cytosol] + Selenate [cytosol] | several | - | k141_57_30 | -
Selenite ABC transporter (periplasm) | ATP [cytosol] + H2O [cytosol] + Selenite [periplasm] → ADP [cytosol] + H+ [cytosol] + Phosphate [cytosol] + Selenite [cytosol] | several | - | k141_57_30 | -
Selenite transport via proton symport (periplasm) | H+ [periplasm] + Selenite [periplasm] → H+ [cytosol] + Selenite [cytosol] | several | - | k141_57_30 | -
Sulfate transport in via proton symport (periplasm to cytoplasm) | H+ [periplasm] + Sulfate [periplasm] → H+ [cytosol] + Sulfate [cytosol] | several | - | k141_93_67 | -
Sulfate transport via ABC system (periplasm) | ATP [cytosol] + H2O [cytosol] + Sulfate [periplasm] → ADP [cytosol] + H+ [cytosol] + Phosphate [cytosol] + Sulfate [cytosol] | several | 3.6.3.25 | k141_19_7 or k141_24_16 or k141_29_2 or k141_47_8 or k141_57_30 or (k141_24_16 and k141_29_2) | -
Thiosulfate transport via ABC system (periplasm) | ATP [cytosol] + H2O [cytosol] + Thiosulfate [periplasm] → ADP [cytosol] + H+ [cytosol] + Phosphate [cytosol] + Thiosulfate [cytosol] | several | 3.6.3.25 | k141_47_8 or k141_57_30 | -
Cadmium (Cd+2) ABC transporter (periplasm) | ATP [cytosol] + Cadmium [cytosol] + H2O [cytosol] → ADP [cytosol] + Cadmium [periplasm] + H+ [cytosol] + Phosphate [cytosol] | several | 3.6.3.3, 3.6.3.46 | k141_59_3 | -
Cadmium (+2) transport in via permease (no H+) | Cadmium [periplasm] → Cadmium [cytosol] | several | - | - | -
Chloride transport out via proton antiport (2:1) (periplasm) | 2 Chloride [cytosol] + H+ [periplasm] → 2 Chloride [periplasm] + H+ [cytosol] | several | - | k141_105_21 or k141_47_109 | -
Chloride ion transport in via diffusion (periplasm) | Chloride [periplasm] → Chloride [cytosol] | several | - | - | -
Cobalt (Co+2) ABC transporter (periplasm) | ATP [cytosol] + Co2+ [cytosol] + H2O [cytosol] → ADP [cytosol] + Co2+ [periplasm] + H+ [cytosol] + Phosphate [cytosol] | several | - | k141_100_32 or k141_59_3 | -
Cobalt transport in via permease (no H+) | Co2+ [periplasm] → Co2+ [cytosol] | several | - | k141_21_19 | -
Cobalt II transport via ABC system periplasm I | ATP [cytosol] + Co2+ [periplasm] + H2O [cytosol] → ADP [cytosol] + Co2+ [cytosol] + H+ [cytosol] + Phosphate [cytosol] | several | - | k141_100_32 or k141_67_72 | -
Potassium ABC transporter (periplasm) | ATP [cytosol] + H2O [cytosol] + Potassium [periplasm] → ADP [cytosol] + H+ [cytosol] + Potassium [cytosol] + Phosphate [cytosol] | several | 3.6.3.10, 3.6.3.12 | (k141_60_1 and k141_60_2) or (k141_60_1 and k141_60_2 and k141_60_3) or (k141_60_1 and k141_60_2 and k141_60_3 and k141_60_5) | -
Potassium transport out via proton antiport (periplasm) | H+ [periplasm] + Potassium [cytosol] → H+ [cytosol] + Potassium [periplasm] | several | - | k141_123_6 or k141_37_7 or k141_53_122 | -
Potassium transport in via proton symport (periplasm) | H+ [periplasm] + Potassium [periplasm] → H+ [cytosol] + Potassium [cytosol] | several | - | k141_105_3 or k141_123_43 or k141_7_40 or k141_7_52 | -
Nickle (Ni+2) ABC transporter (periplasm) | ATP [cytosol] + H2O [cytosol] + Nickel [cytosol] → ADP [cytosol] + H+ [cytosol] + Nickel [periplasm] + Phosphate [cytosol] | several | 3.6.3.24 | k141_59_3 | -
Nickel (+2) transport in via permease (no H+) | Nickel [periplasm] → Nickel [cytosol] | several | - | k141_21_19 | -
Nickel transport via ABC system (uptake, periplasm) | ATP [cytosol] + H2O [cytosol] + Nickel [periplasm] → ADP [cytosol] + H+ [cytosol] + Nickel [cytosol] + Phosphate [cytosol] | several | 3.6.3.24 | k141_100_32 or k141_103_201 or k141_121_11 or k141_54_52 | -
Zinc (Zn+2) ABC transporter, efflux (periplasm) | ATP [cytosol] + H2O [cytosol] + Zinc [cytosol] → ADP [cytosol] + H+ [cytosol] + Phosphate [cytosol] + Zinc [periplasm] | several | 3.6.3.5 | k141_59_3 | -
Zinc (Zn+2) transport via ABC system (periplasm) | ATP [cytosol] + H2O [cytosol] + Zinc [periplasm] → ADP [cytosol] + H+ [cytosol] + Phosphate [cytosol] + Zinc [cytosol] | several | 3.6.3.5 | k141_30_20 or k141_74_33 or (k141_30_20 and k141_38_131) | -